KBase model GCF_000007645.1: Pyrimidine metabolism
Organism: Staphylococcus epidermidis ATCC 12228
52 reactions and 32 genes.
The model file names no subsystems; reactions are grouped by the subsystem or pathway that their identifiers have in BiGG, VMH, KEGG or MetaCyc, so a group may be only a fragment of its pathway.

1. ATP:CMP phosphotransferase, EC 2.7.4.14, 2.7.4.25
   ATP + CMP + H+ <-> ADP + CDP  (cytosol)
   Genes: SE1166
   KEGG R00512

2. 2'-Deoxycytidine diphosphate:oxidized-thioredoxin 2'-oxidoreductase, EC 1.17.4.1
   CDP + trdrd -> H2O + dCDP + trdox  (cytosol)
   Genes: SE0514 and SE0512 and SE0513
   KEGG R02024

3. ATP:dCDP phosphotransferase, EC 2.7.4.6
   ATP + dCDP <-> ADP + dCTP  (cytosol)
   Genes: SE1156
   KEGG R02326

4. dCTP:cytidine 5'-phosphotransferase, EC 2.7.1.48
   dCTP + Cytidine <-> CMP + H+ + dCDP  (cytosol)
   Genes: SE1294
   KEGG R02371

5. ATP:dCMP phosphotransferase, EC 2.7.4.14, 2.7.4.25
   ATP + H+ + dCMP <-> ADP + dCDP  (cytosol)
   Genes: SE1166
   KEGG R01665

6. dCTP:uridine 5'-phosphotransferase, EC 2.7.1.48
   Uridine + dCTP <-> H+ + UMP + dCDP  (cytosol)
   Genes: SE1294
   KEGG R02327

7. dATP:uridine 5'-phosphotransferase, EC 2.7.1.48
   dATP + Uridine <-> H+ + UMP + dADP  (cytosol)
   Genes: SE1294
   KEGG R01549

8. dTTP:uridine 5'-phosphotransferase, EC 2.7.1.48
   Uridine + TTP <-> H+ + UMP + dTDP  (cytosol)
   Genes: SE1294
   KEGG R02097

9. UTP:uridine 5'-phosphotransferase, EC 2.7.1.48
   UTP + Uridine <-> UDP + H+ + UMP  (cytosol)
   Genes: SE1294
   KEGG R00967

10. dGTP:uridine 5'-phosphotransferase, EC 2.7.1.48
   dGTP + Uridine <-> H+ + UMP + dGDP  (cytosol)
   Genes: SE1294
   KEGG R01880

11. GTP:uridine 5'-phosphotransferase, EC 2.7.1.48
   GTP + Uridine <-> GDP + H+ + UMP  (cytosol)
   Genes: SE1294
   KEGG R00968

12. ATP:uridine 5'-phosphotransferase, EC 2.7.1.48
   ATP + Uridine <-> ADP + H+ + UMP  (cytosol)
   Genes: SE1294
   KEGG R00964

13. dUTP:uridine 5'-phosphotransferase, EC 2.7.1.48
   Uridine + dUTP <-> H+ + UMP + dUDP  (cytosol)
   Genes: SE1294
   KEGG R02332

14. ITP:uridine 5'-phosphotransferase, EC 2.7.1.48
   ITP + Uridine <-> H+ + IDP + UMP  (cytosol)
   Genes: SE1294
   KEGG R00970

15. ITP:cytidine 5'-phosphotransferase, EC 2.7.1.48
   ITP + Cytidine <-> CMP + H+ + IDP  (cytosol)
   Genes: SE1166
   KEGG R00962

16. ATP:UMP phosphotransferase, EC 2.7.4.14, 2.7.4.22, 2.7.4.4
   ATP + H+ + UMP -> ADP + UDP  (cytosol)
   KEGG R00158

17. dUTP:cytidine 5'-phosphotransferase, EC 2.7.1.48
   dUTP + Cytidine <-> CMP + H+ + dUDP  (cytosol)
   Genes: SE1294
   KEGG R02372

18. ATP:dUDP phosphotransferase, EC 2.7.4.6
   ATP + dUDP <-> ADP + dUTP  (cytosol)
   Genes: SE1156
   KEGG R02331

19. dGTP:cytidine 5'-phosphotransferase, EC 2.7.1.48
   dGTP + Cytidine <-> CMP + H+ + dGDP  (cytosol)
   Genes: SE1294
   KEGG R02091

20. dTTP:cytidine 5'-phosphotransferase, EC 2.7.1.48
   TTP + Cytidine <-> CMP + H+ + dTDP  (cytosol)
   Genes: SE1294
   KEGG R02096

21. ATP:dTDP phosphotransferase, EC 2.7.4.6
   ATP + dTDP <-> ADP + TTP  (cytosol)
   Genes: SE1156
   KEGG R02093

22. ATP:dTMP phosphotransferase, EC 2.7.4.12, 2.7.4.13, 2.7.4.9
   ATP + H+ + dTMP <-> ADP + dTDP  (cytosol)
   Genes: SE2301
   KEGG R02094

23. dATP:cytidine 5'-phosphotransferase, EC 2.7.1.48
   dATP + Cytidine <-> CMP + H+ + dADP  (cytosol)
   Genes: SE1294
   KEGG R01548

24. NADPH:oxidized-thioredoxin oxidoreductase, EC 1.6.4.5, 1.8.1.9
   NADPH + H+ + trdox <-> NADP + trdrd  (cytosol)
   Genes: SE1168 and SE0547
   KEGG R02016

25. 2'-Deoxyuridine 5'-triphosphate:oxydized-thioredoxin 2'-oxidoreductase, EC 1.17.4.2
   CTP + trdrd -> H2O + dCTP + trdox  (cytosol)
   Genes: SE2172
   KEGG R02022

26. 2'-Deoxyuridine 5'-triphosphate:oxydized-thioredoxin 2'-oxidoreductase, EC 1.17.4.2
   UTP + trdrd -> H2O + dUTP + trdox  (cytosol)
   Genes: SE2172
   KEGG R02023

27. 2'-Deoxyuridine 5'-diphosphate:oxidized-thioredoxin 2'-oxidoreductase, EC 1.17.4.1
   UDP + trdrd -> H2O + dUDP + trdox  (cytosol)
   Genes: SE0514 and SE0512 and SE0513
   KEGG R02018

28. ATP:CDP phosphotransferase, EC 2.7.4.6
   ATP + CDP <-> ADP + CTP  (cytosol)
   Genes: SE1156
   KEGG R00570

29. UTP:ammonia ligase(ADP-forming), EC 6.3.4.2
   ATP + NH3 + UTP <-> ADP + Phosphate + CTP + 2 H+  (cytosol)
   Genes: SE1725
   KEGG R00571

30. dCMP aminohydrolase, EC 3.5.4.12
   H2O + H+ + dCMP -> NH3 + dUMP  (cytosol)
   Genes: SE1275
   KEGG R01663

31. ATP:deoxyuridine 5'-phosphotransferase, EC 2.7.1.21
   ATP + Deoxyuridine <-> ADP + H+ + dUMP  (cytosol)
   Genes: SE1717
   KEGG R02099

32. 5,10-Methylenetetrahydrofolate:dUMP C-methyltransferase, EC 2.1.1.45
   5-10-Methylenetetrahydrofolate + dUMP -> dTMP + Dihydrofolate  (cytosol)
   Genes: SE1120
   KEGG R02101

33. ATP:thymidine 5'-phosphotransferase, EC 2.7.1.21
   ATP + Thymidine <-> ADP + H+ + dTMP  (cytosol)
   Genes: SE1717
   KEGG R01567

34. Orotidine-5'-phosphate:diphosphate phospho-alpha-D-ribosyl-transferase, EC 2.4.2.10
   PRPP + Orotate -> PPi + H+ + Orotidylic acid  (cytosol)
   Genes: SE0881
   KEGG R01870

35. orotidine-5'-phosphate carboxy-lyase (UMP-forming), EC 4.1.1.23
   H+ + Orotidylic acid -> CO2 + UMP  (cytosol)
   Genes: SE0880
   KEGG R00965

36. (S)-Dihydroorotate amidohydrolase, EC 3.5.2.3
   H2O + S-Dihydroorotate <-> H+ + N-Carbamoyl-L-aspartate  (cytosol)
   Genes: SE0877
   KEGG R01993

37. GTP:cytidine 5'-phosphotransferase, EC 2.7.1.-, 2.7.1.48
   GTP + Cytidine <-> GDP + CMP + H+  (cytosol)
   Genes: SE1294
   KEGG R00517

38. 2',3'-Cyclic CMP 3'-nucleotidohydrolase, EC 3.1.4.16
   H2O + 2',3'-Cyclic CMP -> H+ + 3'-CMP  (cytosol)
   Genes: SE0725 and SE2258
   KEGG R03929

39. 2',3'-Cyclic UMP 3'-nucleotidohydrolase, EC 3.1.4.16
   H2O + 2',3'-Cyclic UMP -> H+ + 3'-UMP  (cytosol)
   Genes: SE0725 and SE2258
   KEGG R03538

40. hydrogen-carbonate:L-glutamine amido-ligase (ADP-forming, carbamate-phosphorylating), EC 6.3.5.5
   H2O + 2 ATP + L-Glutamine + H2CO3 -> 2 ADP + Phosphate + L-Glutamate + 2 H+ + Carbamoylphosphate  (cytosol)
   Genes: SE0878 and SE0879
   KEGG R00575

41. Carbamoyl-phosphate:L-aspartate carbamoyltransferase, EC 2.1.3.2
   L-Aspartate + Carbamoylphosphate -> Phosphate + H+ + N-Carbamoyl-L-aspartate  (cytosol)
   Genes: SE0876
   KEGG R01397

42. ATP:cytidine 5'-phosphotransferase, EC 2.7.1.-, 2.7.1.213, 2.7.1.48
   ATP + Cytidine <-> ADP + CMP + H+  (cytosol)
   Genes: SE1294
   KEGG R00513

43. Deoxycytidine aminohydrolase, EC 3.5.4.14, 3.5.4.5
   H2O + H+ + Deoxycytidine -> NH3 + Deoxyuridine  (cytosol)
   Genes: SE1255
   KEGG R02485

44. deoxyuridine:orthophosphate 2-deoxy-D-ribosyltransferase, EC 2.4.2.1, 2.4.2.23, 2.4.2.3
   Phosphate + Deoxyuridine <-> Uracil + deoxyribose-1-phosphate  (cytosol)
   Genes: SE1737 or SE1735
   KEGG R02484

45. uracil hydro-lyase (adding D-ribose 5-phosphate;pseudouridine-5'-phosphate-forming), EC 3.2.-.-, 4.2.1.70
   Uracil + ribose-5-phosphate -> H2O + Pseudouridine 5'-phosphate  (cytosol)
   Genes: (SE1792 and SE0948) or (SE1177 and SE0872 and SE1426)
   KEGG R01055

46. UMP:diphosphate phospho-alpha-D-ribosyltransferase, EC 2.4.2.9
   Uracil + PRPP -> PPi + H+ + UMP  (cytosol)
   Genes: SE1709 and SE0873
   KEGG R00966

47. Uridine:phosphate alpha-D-ribosyltransferase, EC 2.4.2.2, 2.4.2.3
   Phosphate + Uridine <-> Uracil + Ribose 1-phosphate  (cytosol)
   Genes: SE1735
   KEGG R01876

48. Cytidine:orthophosphate alpha-D-ribosyltransferase, EC 2.4.2.2
   Phosphate + Cytidine <-> Cytosine + Ribose 1-phosphate  (cytosol)
   Genes: SE1735
   KEGG R02296

49. Cytidine aminohydrolase, EC 3.5.4.5
   H2O + H+ + Cytidine -> NH3 + Uridine  (cytosol)
   Genes: SE1255
   KEGG R01878

50. ATP:UDP phosphotransferase, EC 2.7.4.6
   ATP + UDP <-> ADP + UTP  (cytosol)
   Genes: SE1156
   KEGG R00156

51. UTP:L-glutamine amido-ligase (ADP-forming), EC 6.3.4.2
   H2O + ATP + L-Glutamine + UTP -> ADP + Phosphate + L-Glutamate + CTP + 2 H+  (cytosol)
   Genes: SE1725
   KEGG R00573

52. UTP:cytidine 5'-phosphotransferase, EC 2.7.1.48
   UTP + Cytidine <-> UDP + CMP + H+  (cytosol)
   Genes: SE1294
   KEGG R00516

Genes: SE1166, SE1156, SE1294, SE2172, SE0880, SE1275, SE0881, SE0877, SE0725, SE2258, SE1717, SE1792, SE0948, SE1177, SE0872, SE1426, SE1709, SE0873, SE1725, SE0876, SE0878, SE0879, SE1735, SE1255, SE0514, SE0512, SE0513, SE1737, SE2301, SE1168, SE0547, SE1120